Cardiolipin Biosynthesis CL(16:1(9Z)/18:1(9Z)/18:1(9Z)/22:5(4Z,7Z,10Z,13Z,16Z)) (SMP0093179, PW094200)

Organism: Rattus norvegicus
Category: Metabolic

Reactions
1. NADH + Dihydroxyacetone phosphate + Hydrogen Ion => NAD + Glycerol 3-phosphate; catalysed by Glycerol-3-phosphate dehydrogenase [NAD(+)], cytoplasmic (Gpd1l)
2. Palmitoleyl-CoA + Glycerol 3-phosphate => Coenzyme A + LPA(16:1(9Z)/0:0); catalysed by Glycerol-3-phosphate acyltransferase 2, mitochondrial (Gpat2)
3. LPA(16:1(9Z)/0:0) + Oleoyl-CoA => Coenzyme A + PA(16:1(9Z)/18:1(9Z)); catalysed by 1-acylglycerol-3-phosphate O-acyltransferase 1
4. Transport: PA(16:1(9Z)/18:1(9Z)) [Mitochondrial Outer Membrane] => PA(16:1(9Z)/18:1(9Z)) [Mitochondrial Inner Membrane]
5. PA(16:1(9Z)/18:1(9Z)) + Cytidine triphosphate => Pyrophosphate + CDP-DG(16:1(9Z)/18:1(9Z)); catalysed by Phosphatidate cytidylyltransferase (Cds2); EC 2.7.7.41
6. Glycerol 3-phosphate + CDP-DG(16:1(9Z)/18:1(9Z)) => Cytidine monophosphate + PGP(16:1(9Z)/18:1(9Z)); catalysed by CDP-diacylglycerol--glycerol-3-phosphate 3-phosphatidyltransferase (Pgs1); EC 2.7.8.5
7. Water + PGP(16:1(9Z)/18:1(9Z)) => PG(16:1(9Z)/18:1(9Z)) + Phosphate; catalysed by Phosphatidylglycerophosphatase and protein-tyrosine phosphatase 1 (Ptpmt1)
8. PG(16:1(9Z)/18:1(9Z)) + CDP-DG(18:1(9Z)/22:5(4Z,7Z,10Z,13Z,16Z)) => Cytidine monophosphate + CL(16:1(9Z)/18:1(9Z)/18:1(9Z)/22:5(4Z,7Z,10Z,13Z,16Z)); catalysed by Cardiolipin synthase (CMP-forming) (Crls1)

Linked pathways
Glycolysis via Dihydroxyacetone phosphate

Proteins
Phosphatidate cytidylyltransferase (Cds2, G3V8W2); Phosphatidylglycerophosphatase and protein-tyrosine phosphatase 1 (Ptpmt1, G3V7B6); CDP-diacylglycerol--glycerol-3-phosphate 3-phosphatidyltransferase (Pgs1, D4A5W8); Cardiolipin synthase (CMP-forming) (Crls1, Q5U2V5); Glycerol-3-phosphate dehydrogenase [NAD(+)] (Gpd1l, D3ZAP9); Glycerol-3-phosphate acyltransferase 2, mitochondrial (Gpat2, D3ZI76); 1-acylglycerol-3-phosphate O-acyltransferase 1

Metabolites
CDP-DG(16:1(9Z)/18:1(9Z)); CDP-DG(18:1(9Z)/22:5(4Z,7Z,10Z,13Z,16Z)); CL(16:1(9Z)/18:1(9Z)/18:1(9Z)/22:5(4Z,7Z,10Z,13Z,16Z)); Coenzyme A; Cytidine monophosphate; Cytidine triphosphate; Dihydroxyacetone phosphate; Glycerol 3-phosphate; Hydrogen Ion; LPA(16:1(9Z)/0:0); NAD; NADH; Oleoyl-CoA; PA(16:1(9Z)/18:1(9Z)); PG(16:1(9Z)/18:1(9Z)); PGP(16:1(9Z)/18:1(9Z)); Palmitoleyl-CoA; Phosphate; Pyrophosphate; Water

Summary
Cardiolipin (CL) is an important component of the inner mitochondrial membrane where it constitutes about 20% of the total lipid composition. It is essential for the optimal function of numerous enzymes that are involved in mitochondrial energy metabolism (Wikipedia). Cardiolipin biosynthesis occurs mainly in the mitochondria, but there also exists an alternative synthesis route for CDP-diacylglycerol that takes place in the endoplasmic reticulum. This second route may supplement this pathway. All membrane-localized enzymes are coloured dark green in the image. First, dihydroxyacetone phosphate (or glycerone phosphate) from glycolysis is used by the cytosolic enzyme glycerol-3-phosphate dehydrogenase [NAD(+)] to synthesize sn-glycerol 3-phosphate. Second, the mitochondrial outer membrane enzyme glycerol-3-phosphate acyltransferase esterifies an acyl-group to the sn-1 position of sn-glycerol 3-phosphate to form 1-acyl-sn-glycerol 3-phosphate (lysophosphatidic acid or LPA). Third, the enzyme 1-acyl-sn-glycerol-3-phosphate acyltransferase converts LPA into phosphatidic acid (PA or 1,2-diacyl-sn-glycerol 3-phosphate) by esterifying an acyl-group to the sn-2 position of the glycerol backbone. PA is then transferred to the inner mitochondrial membrane to continue cardiolipin synthesis. Fourth, magnesium-dependent phosphatidate cytidylyltransferase catalyzes the conversion of PA into CDP-diacylglycerol. Fifth, CDP-diacylglycerol--glycerol-3-phosphate 3-phosphatidyltransferase synthesizes phosphatidylglycerophosphate (PGP). Sixth, phosphatidylglycerophosphatase and protein-tyrosine phosphatase dephosphorylates PGP to form phosphatidylglycerol (PG). Last, cardiolipin synthase catalyzes the synthesis of cardiolipin by transferring a phosphatidyl group from a second CDP-diacylglycerol to PG. It requires a divalent metal cation cofactor.